One subsystem of 28091.9 (emmamglass/PATHGENN), a genome-scale metabolic model of Neisseria weaveri: 40 reactions and 13 genes.
The model file names no subsystems; reactions are grouped by the subsystem or pathway that their identifiers have in BiGG, VMH, KEGG or MetaCyc, so a group may be only a fragment of its pathway.
Gene identifiers with a prefix, such as nzo:SAMEA4504057_0950, appear to be sequence matches in KEGG and can belong to other species.

reaction | equation | compartment | EC | gene rule | PMID
Acyl-Coenzyme A Ligase | CoA + Palmitate + ATP => Palmitoyl-CoA + PPi + AMP + H+ | cytosol | 6.2.1.3 | nzo:SAMEA4504057_0950 or bgm:CAL15_20670 | -
(3R)-3-Hydroxypalmitoyl-[acyl-carrier-protein]:NADP+ oxidoreductase | R-3-hydroxypalmitoyl-acyl-carrierprotein- + NADP + 2 H+ <=> 3-oxohexadecanoyl-acp + NADPH | cytosol | 1.1.1.100, 2.3.1.85, 2.3.1.86 | nwe:SAMEA3174300_1190 or nwe:SAMEA3174300_0112 or rpa:RPA4596 | -
3-oxoacyl-[acyl-carrier-protein] synthase | Myristoyl-ACP + Malonyl-acyl-carrierprotein- <=> CO2 + 3-oxohexadecanoyl-acp + ACP | cytosol | 2.3.1.179, 2.3.1.180, 2.3.1.41 | nwe:SAMEA3174300_1401 | -
FabD | H+ + Malonyl-CoA + ACP <=> Malonyl-acyl-carrierprotein- + CoA | cytosol | 2.3.1.39, 2.3.1.85, 2.3.1.86 | nwe:SAMEA3174300_0190 | -
3-oxo-hexanoyl-[acyl-carrier protein] synthase | Butyryl-ACP + Malonyl-acyl-carrierprotein- <=> CO2 + 3-Oxohexanoyl-[acp] + ACP | cytosol | 2.3.1.179, 2.3.1.180, 2.3.1.41 | nwe:SAMEA3174300_1401 | -
3-Hydroxyhexanoyl-[Acyl-Carrier Protein] Reductase | D-3-Hydroxyhexanoyl-[acp] + NADP <=> 3-Oxohexanoyl-[acp] + NADPH | cytosol | 1.1.1.100, 2.3.1.85, 2.3.1.86 | nwe:SAMEA3174300_1190 or nwe:SAMEA3174300_0112 or rpa:RPA4596 | -
3-oxo-decanoyl-[acyl-carrier protein] synthase | Octanoyl-ACP + Malonyl-acyl-carrierprotein- <=> CO2 + 3-oxodecanoyl-acp + ACP | cytosol | 2.3.1.179, 2.3.1.180, 2.3.1.41 | nwe:SAMEA3174300_1401 | -
(3R)-3-Hydroxydecanoyl-[acyl-carrier-protein]:NADP+ oxidoreductase | (R)-3-Hydroxydecanoyl-[acyl-carrier protein] + NADP <=> 3-oxodecanoyl-acp + NADPH + H+ | cytosol | 1.1.1.100, 2.3.1.85, 2.3.1.86 | nwe:SAMEA3174300_1190 or nwe:SAMEA3174300_0112 or rpa:RPA4596 | -
Beta-Ketoacyl-Acp Synthetase | Dodecanoyl-ACP + Malonyl-acyl-carrierprotein- <=> CO2 + 3-oxotetradecanoyl-acp + ACP | cytosol | 2.3.1.179, 2.3.1.180, 2.3.1.41 | nwe:SAMEA3174300_1401 | -
3-Oxo-Meristoyl-[Acyl-Carrier Protein] Reductase | NADP + HMA <=> 3-oxotetradecanoyl-acp + NADPH | cytosol | 1.1.1.100, 2.3.1.85, 2.3.1.86 | nwe:SAMEA3174300_1190 or nwe:SAMEA3174300_0112 or rpa:RPA4596 | -
3-oxo-octanoyl-[acyl-carrier protein] synthase | H+ + Hexanoyl-ACP + Malonyl-acyl-carrierprotein- <=> CO2 + 3-oxooctanoyl-acp + ACP | cytosol | 2.3.1.179, 2.3.1.180, 2.3.1.41 | nwe:SAMEA3174300_1401 | -
(3R)-3-Hydroxyoctanoyl-[acyl-carrier-protein]:NADP+ oxidoreductase | (R)-3-Hydroxyoctanoyl-[acyl-carrier protein] + NADP <=> 3-oxooctanoyl-acp + NADPH + H+ | cytosol | 1.1.1.100, 2.3.1.85, 2.3.1.86 | nwe:SAMEA3174300_1190 or nwe:SAMEA3174300_0112 or rpa:RPA4596 | -
Acetoacetyl-[Acyl-Carrier Protein] Synthase | Acetyl-ACP + Malonyl-acyl-carrierprotein- <=> CO2 + Acetoacetyl-ACP + ACP | cytosol | 2.3.1.179, 2.3.1.180, 2.3.1.41 | nwe:SAMEA3174300_1401 | -
(3R)-3-Hydroxybutanoyl-[acyl-carrier protein]:NADP+ oxidoreductase | (R)-3-Hydroxybutanoyl-[acyl-carrier protein] + NADP <=> Acetoacetyl-ACP + NADPH | cytosol | 1.1.1.100, 2.3.1.85, 2.3.1.86 | nwe:SAMEA3174300_1190 or nwe:SAMEA3174300_0112 or rpa:RPA4596 | -
3-oxo-dodecanoyl-[acyl-carrier protein] synthase | Decanoyl-ACP + Malonyl-acyl-carrierprotein- <=> CO2 + 3-oxododecanoyl-acp + ACP | cytosol | 2.3.1.179, 2.3.1.180, 2.3.1.41 | nwe:SAMEA3174300_1401 | -
3-Oxo-Dodecanoyl-[Acyl-Carrier Protein] Reductase | D-3-Hydroxydodecanoyl-[acp] + NADP <=> 3-oxododecanoyl-acp + NADPH | cytosol | 1.1.1.100, 2.3.1.85, 2.3.1.86 | nwe:SAMEA3174300_1190 or nwe:SAMEA3174300_0112 or rpa:RPA4596 | -
3-Oxoacyl-[Acyl-Carrier-Protein] Synthase Homolog | H+ + hexadecanoyl-acp + Malonyl-acyl-carrierprotein- <=> 3-Oxostearoyl-[acp] + CO2 + ACP | cytosol | 2.3.1.-, 2.3.1.179, 2.3.1.41 | nwe:SAMEA3174300_1401 | -
acetyl-CoA:[acyl-carrier-protein] S-acetyltransferase | Acetyl-CoA + ACP <=> CoA + Acetyl-ACP | cytosol | 2.3.1.179, 2.3.1.180, 2.3.1.38 | - | -
ACCOACr | ATP + Acetyl-CoA + H2CO3 => Malonyl-CoA + ADP + Phosphate + H+ | cytosol | 6.4.1.2 | nwe:SAMEA3174300_0075 or nwe:SAMEA3174300_1146 or nwe:SAMEA3174300_0076 or nwe:SAMEA3174300_0508 | -
Fatty-Acid Synthase | (R)-3-Hydroxyoctanoyl-[acyl-carrier protein] <=> (2E)-Octenoyl-[acp] + H2O | cytosol | 2.3.1.85, 2.3.1.86, 4.2.1.58 | nwe:SAMEA3174300_1536 | -
Enoyl-[Acyl-Carrier-Protein] Reductase (Nadph) (N-C8:0) | NADPH + H+ + (2E)-Octenoyl-[acp] <=> NADP + Octanoyl-ACP | cytosol | 1.3.1.10, 1.3.1.39, 2.3.1.85 | nwe:SAMEA3174300_0100 | -
Trans Oct-2-Enoyl-[Acp] Reductase | NAD + Octanoyl-ACP <=> NADH + H+ + (2E)-Octenoyl-[acp] | cytosol | 1.3.1.9, 2.3.1.86 | nwe:SAMEA3174300_0100 | -
Fatty-Acid Synthase | D-3-Hydroxyhexanoyl-[acp] <=> (2E)-Hexenoyl-[acp] + H2O | cytosol | 2.3.1.85, 2.3.1.86, 4.2.1.58 | nwe:SAMEA3174300_1536 | -
Enoyl-[Acyl-Carrier-Protein] Reductase (Nadph) (N-C6:0) | NADPH + H+ + (2E)-Hexenoyl-[acp] <=> Hexanoyl-ACP + NADP | cytosol | 1.3.1.10, 1.3.1.39, 2.3.1.85 | nwe:SAMEA3174300_0100 | -
Trans Hex-2-Enoyl-[Acp]-Reductase | NAD + Hexanoyl-ACP <=> NADH + H+ + (2E)-Hexenoyl-[acp] | cytosol | 1.3.1.9, 2.3.1.86 | nwe:SAMEA3174300_0100 | -
Fatty-Acid Synthase | (R)-3-Hydroxydecanoyl-[acyl-carrier protein] <=> (2E)-Decenoyl-[acp] + H2O + H+ | cytosol | 2.3.1.85, 2.3.1.86, 4.2.1.58 | nwe:SAMEA3174300_1536 | -
2enoyl-acp reductase (c10:0) | Decanoyl-ACP + NAD <=> NADH + 2 H+ + (2E)-Decenoyl-[acp] | cytosol | 1.3.1.9, 2.3.1.86 | nwe:SAMEA3174300_0100 | -
Enoyl-[Acyl-Carrier-Protein] Reductase (Nadph) (N-C10:0) | NADPH + 2 H+ + (2E)-Decenoyl-[acp] <=> NADP + Decanoyl-ACP | cytosol | 1.3.1.10, 2.3.1.85 | nwe:SAMEA3174300_0100 | -
Crotonoyl-[Acyl-Carrier-Protein] Hydratase | (R)-3-Hydroxybutanoyl-[acyl-carrier protein] <=> But-2-enoyl-[acyl-carrier protein] + H2O | cytosol | 4.2.1.58 | nwe:SAMEA3174300_1536 | -
2enoyl-acp reductase (c4:0) | Butyryl-ACP + NAD <=> NADH + 2 H+ + But-2-enoyl-[acyl-carrier protein] | cytosol | 1.3.1.9, 2.3.1.86 | nwe:SAMEA3174300_0100 | -
Enoyl-[Acyl-Carrier-Protein] Reductase (Nadph) (N-C4:0) | NADPH + 2 H+ + But-2-enoyl-[acyl-carrier protein] <=> NADP + Butyryl-ACP | cytosol | 1.3.1.10 | nwe:SAMEA3174300_0100 | -
Fatty-Acid Synthase | D-3-Hydroxydodecanoyl-[acp] <=> (2E)-Dodecenoyl-[acp] + H2O | cytosol | 2.3.1.85, 2.3.1.86, 4.2.1.58 | nwe:SAMEA3174300_1536 | -
Trans Dodec-2-Enoyl-[Acp] Reductase | Dodecanoyl-ACP + NAD <=> NADH + 2 H+ + (2E)-Dodecenoyl-[acp] | cytosol | 1.3.1.9, 2.3.1.86 | nwe:SAMEA3174300_0100 | -
Enoyl-[Acyl-Carrier-Protein] Reductase (Nadph) (N-C12:0) | NADPH + 2 H+ + (2E)-Dodecenoyl-[acp] <=> NADP + Dodecanoyl-ACP | cytosol | 1.3.1.10, 1.3.1.39, 2.3.1.85 | nwe:SAMEA3174300_0100 | -
Fatty-Acid Synthase | HMA <=> (2E)-Tetradecenoyl-[acp] + H2O | cytosol | 2.3.1.85, 2.3.1.86, 4.2.1.59 | nwe:SAMEA3174300_1536 | -
C-acyltransferase(decarboxylating, oxoacyl- and enoyl-reducing) | Myristoyl-ACP + NAD <=> NADH + 2 H+ + (2E)-Tetradecenoyl-[acp] | cytosol | 1.3.1.9, 2.3.1.86 | nwe:SAMEA3174300_0100 | -
C-acyltransferase(decarboxylating, oxoacyl- and enoyl-reducing and | NADP + Myristoyl-ACP <=> NADPH + 2 H+ + (2E)-Tetradecenoyl-[acp] | cytosol | 1.3.1.10, 2.3.1.85 | nwe:SAMEA3174300_0100 | -
Fatty-Acid Synthase | 2 H+ + R-3-hydroxypalmitoyl-acyl-carrierprotein- <=> (2E)-Hexadecenoyl-[acp] + H2O | cytosol | 2.3.1.85, 2.3.1.86, 4.2.1.61 | nwe:SAMEA3174300_1536 | -
Hexadecanoyl-[Acyl-Carrier Protein:Malonyl-Coa | NADPH + H+ + (2E)-Hexadecenoyl-[acp] <=> hexadecanoyl-acp + NADP | cytosol | 1.3.1.10, 2.3.1.85 | nwe:SAMEA3174300_0100 | -
2enoyl-acp reductase (c16:0) | NAD + hexadecanoyl-acp <=> NADH + H+ + (2E)-Hexadecenoyl-[acp] | cytosol | 1.3.1.9, 2.3.1.86 | nwe:SAMEA3174300_0100 | -

Genes: nzo:SAMEA4504057_0950, bgm:CAL15_20670, nwe:SAMEA3174300_1190, nwe:SAMEA3174300_0112, rpa:RPA4596, nwe:SAMEA3174300_0075, nwe:SAMEA3174300_1146, nwe:SAMEA3174300_0076, nwe:SAMEA3174300_0508, nwe:SAMEA3174300_1536, nwe:SAMEA3174300_0190, nwe:SAMEA3174300_0100, nwe:SAMEA3174300_1401

Subsystem: Fatty acid biosynthesis